Nitrogen metabolism in an organism or community that the file does not name
Subsystem of GintestinalisAssemblageAWB (maureencarey/paradigm), a genome-scale metabolic model of an organism or community that the file does not name. It holds 9 reactions and 6 genes.
The model file names no subsystems; reactions are grouped by the subsystem or pathway that their identifiers have in BiGG, VMH, KEGG or MetaCyc, so a group may be only a fragment of its pathway.

1. Ureidoglycolate hydrolase, EC 3.5.1.116, 3.5.3.19
   H2O + 2 H+ + (-)-Ureidoglycolate => CO2 + Glyoxylate + 2 Ammonium  (cytosol)
   Genes: GL50803_3313-t26_1-p1
   Rhea 19811, 19809; KEGG R00469; MetaNetX MNXR105091

2. Nitric oxide reductase (rubredoxin)
   2 H+ + 2 Nitric oxide + 2 Rubredoxin reduced => H2O + Nitrous oxide + 2 Rubredoxin oxidized  (cytosol)
   Genes: GL50803_10358-t26_1-p1
   MetaNetX MNXR102003

3. Nitrous oxide reductase (nadh), EC 1.7.99.6
   H+ + Nitrous oxide + NADH => H2O + Nitrogen + NAD+  (cytosol)
   Genes: GL50803_3042-t26_1-p1
   MetaNetX MNXR101796

4. Nitric oxide dioxygenase, EC 1.14.12.17
   NADH + 2 Nitric oxide + 2 O2 => H+ + NAD+ + 2 Nitrate  (cytosol)
   Genes: GL50803_15009-t26_1-p1
   Rhea 19471, 19472; KEGG R05724; MetaNetX MNXR101996

5. Nitric oxide dioxygenase, EC 1.14.12.17
   NADPH + 2 Nitric oxide + 2 O2 => H+ + NADP+ + 2 Nitrate  (cytosol)
   Genes: GL50803_15009-t26_1-p1
   Rhea 19467, 19465; KEGG R05725; MetaNetX MNXR101997

6. Nitrite reductase (NADPH), EC 1.7.1.4
   4 H+ + 3 NADPH + Nitrite => H2O + 3 NADP+ + Ammonium hydroxide  (cytosol)
   Genes: GL50803_33769-t26_1-p1
   MetaNetX MNXR102069

7. Carbamate kinase, EC 2.7.2.2
   ATP + CO2 + Ammonium => ADP + Carbamoyl phosphate + 2 H+  (cytosol)
   Genes: GL50803_16453-t26_1-p1
   Rhea 10153, 10152; KEGG R00150; MetaNetX MNXR96482

8. NADH:flavorubredoxin oxidoreductase, EC 1.7.1.14
   H+ + NADH + 2 Nitric oxide => H2O + Nitrous oxide + NAD+  (cytosol)
   Genes: (GL50803_10358-t26_1-p1 and GL50803_33769-t26_1-p1) or GL50803_10358-t26_1-p1
   Rhea 29609, 29610; KEGG R02492; MetaNetX MNXR101954

9. Nitrite reductase (NADH)
   4 H+ + 3 NADH + Nitrite => H2O + 3 NAD+ + Ammonium hydroxide  (cytosol)
   Genes: GL50803_33769-t26_1-p1
   MetaNetX MNXR102068